Cardiolipin Biosynthesis CL(14:0/22:5(7Z,10Z,13Z,16Z,19Z)/22:5(7Z,10Z,13Z,16Z,19Z)/20:2(11Z,14Z)) (PW304981)

Organism: Mus musculus
Category: Metabolic
Propagated by homology from PW223004

Summary
Cardiolipin (CL) is an important component of the inner mitochondrial membrane where it constitutes about 20% of the total lipid composition. It is essential for the optimal function of numerous enzymes that are involved in mitochondrial energy metabolism (Wikipedia). Cardiolipin biosynthesis occurs mainly in the mitochondria, but there also exists an alternative synthesis route for CDP-diacylglycerol that takes place in the endoplasmic reticulum. This second route may supplement this pathway. All membrane-localized enzymes are coloured dark green in the image. First, dihydroxyacetone phosphate (or glycerone phosphate) from glycolysis is used by the cytosolic enzyme glycerol-3-phosphate dehydrogenase [NAD(+)] to synthesize sn-glycerol 3-phosphate. Second, the mitochondrial outer membrane enzyme glycerol-3-phosphate acyltransferase esterifies an acyl-group to the sn-1 position of sn-glycerol 3-phosphate to form 1-acyl-sn-glycerol 3-phosphate (lysophosphatidic acid or LPA). Third, the enzyme 1-acyl-sn-glycerol-3-phosphate acyltransferase converts LPA into phosphatidic acid (PA or 1,2-diacyl-sn-glycerol 3-phosphate) by esterifying an acyl-group to the sn-2 position of the glycerol backbone. PA is then transferred to the inner mitochondrial membrane to continue cardiolipin synthesis. Fourth, magnesium-dependent phosphatidate cytidylyltransferase catalyzes the conversion of PA into CDP-diacylglycerol. Fifth, CDP-diacylglycerol--glycerol-3-phosphate 3-phosphatidyltransferase synthesizes phosphatidylglycerophosphate (PGP). Sixth, phosphatidylglycerophosphatase and protein-tyrosine phosphatase dephosphorylates PGP to form phosphatidylglycerol (PG). Last, cardiolipin synthase catalyzes the synthesis of cardiolipin by transferring a phosphatidyl group from a second CDP-diacylglycerol to PG. It requires a divalent metal cation cofactor.

Proteins
Glycerol-3-phosphate dehydrogenase [NAD(+)], cytoplasmic (Gpd1, P13707); Glycerol-3-phosphate dehydrogenase [NAD(+)], cytoplasmic (Gpd1, Q5DTS5); 1-Acyl-sn-glycerol-3-phosphate acyltransferase epsilon (Agpat5, Q9D1E8); 1-acyl-sn-glycerol-3-phosphate acyltransferase epsilon (Agpat5, Q8CGN6); Phosphatidate cytidylyltransferase 2 (Cds2, Q99L43); Phosphatidate cytidylyltransferase 2 (Cds2, Q6NSU1); CDP-diacylglycerol--glycerol-3-phosphate 3-phosphatidyltransferase, mitochondrial (Pgs1, Q8BHF7); CDP-diacylglycerol--glycerol-3-phosphate 3-phosphatidyltransferase, mitochondrial (Pgs1, Q8R4R7); Phosphatidylglycerophosphatase and protein-tyrosine phosphatase 1 (Ptpmt1, Q66GT5); Phosphatidylglycerophosphatase and protein-tyrosine phosphatase 1 (Ptpmt1, Q9D622); Glycerol-3-phosphate acyltransferase; Cardiolipin synthase

Genes in the diagram
Gpam, Crls1

Metabolites
CDP-DG(14:0/18:1(9Z)); Coenzyme A; Cytidine monophosphate; Cytidine triphosphate; Dihydroxyacetone phosphate; Glycerol 3-phosphate; Hydrogen Ion; LysoPA(14:0/0:0); NAD; NADH; Oleoyl-CoA; PA(14:0/18:1(9Z)); PG(16:0/16:0); PGP(14:0/18:1(9Z)); Phosphate; Pyrophosphate; Tetradecanoyl-CoA ; Water

Reactions among these elements
1. Dihydroxyacetone phosphate + NADH => Glycerol 3-phosphate + NAD; enzyme: Glycerol-3-phosphate dehydrogenase [NAD(+)], cytoplasmic (Gpd1)
2. CDP-DG(14:0/18:1(9Z)) + Glycerol 3-phosphate => PGP(14:0/18:1(9Z)) + Cytidine monophosphate; enzyme: CDP-diacylglycerol--glycerol-3-phosphate 3-phosphatidyltransferase, mitochondrial
3. Tetradecanoyl-CoA  + Glycerol 3-phosphate => Coenzyme A + LysoPA(14:0/0:0); enzyme: Glycerol-3-phosphate acyltransferase (Gpam), glycerol-3-phosphate acyltransferase
4. LysoPA(14:0/0:0) + Oleoyl-CoA => Coenzyme A + PA(14:0/18:1(9Z)); enzyme: 1-Acyl-sn-glycerol-3-phosphate acyltransferase epsilon